De Novo Triacylglycerol Biosynthesis TG(20:4(5Z,8Z,11Z,14Z)/18:4(6Z,9Z,12Z,15Z)/22:2(13Z,16Z)) (SMP0024926, PW025801)

Organism: Homo sapiens
Category: Metabolic

Summary:
A triglyceride (TG, triacylglycerol, TAG, or triacylglyceride) is an ester derived from glycerol and three fatty acids. Triglycerides are the main constituents of body fat in humans and other animals, as well as vegetable fat. They are also present in the blood to enable the bidirectional transference of adipose fat and blood glucose from the liver, and are a major component of human skin oils. (Wikipedia) De novo biosynthesis of triglycerides is also known as the phosphatidic acid pathway, and it is mainly associated with the liver and adipose tissue. All membrane-localized enzymes are coloured dark green in the image. First, dihydroxyacetone phosphate (or glycerone phosphate) from glycolysis is used by the cytosolic enzyme glycerol-3-phosphate dehydrogenase [NAD(+)] to synthesize sn-glycerol 3-phosphate. Second, the mitochondrial outer membrane enzyme glycerol-3-phosphate acyltransferase esterifies an acyl-group to the sn-1 position of sn-glycerol 3-phosphate to form 1-acyl-sn-glycerol 3-phosphate (lysophosphatidic acid or LPA). The next three steps are localized to the endoplasmic reticulum membrane. The enzyme 1-acyl-sn-glycerol-3-phosphate acyltransferase converts LPA into phosphatidic acid (1,2-diacyl-sn-glycerol 3-phosphate) by esterifying an acyl-group to the sn-2 position of the glycerol backbone. Next, magnesium-dependent phosphatidate phosphatase catalyzes the conversion of phosphatidic acid into diacylglycerol. Last, the enzyme diacylglycerol O-acyltransferase synthesizes triacylglycerol from diacylglycerol and a fatty acyl-CoA.

Proteins:
Glycerol-3-phosphate acyltransferase 1, mitochondrial (GPAM, Q9HCL2); Glycerol-3-phosphate dehydrogenase [NAD(+)], cytoplasmic (GPD1, P21695); 1-acyl-sn-glycerol-3-phosphate acyltransferase alpha (AGPAT1, Q99943); Diacylglycerol O-acyltransferase 1 (DGAT1, O75907); Phosphatidate phosphatase LPIN1 (LPIN1, Q14693)

Metabolites:
Arachidonyl-CoA; Coenzyme A; DG(20:4(5Z,8Z,11Z,14Z)/18:4(6Z,9Z,12Z,15Z)/0:0); Dihydroxyacetone phosphate; Docosadienoyl-CoA; Glycerol 3-phosphate; Hydrogen Ion; LPA(20:4(5Z,8Z,11Z,14Z)/0:0); NAD; NADH; PA(20:4(5Z,8Z,11Z,14Z)/18:4(6Z,9Z,12Z,15Z)); Phosphate; Stearidonoyl-CoA; TG(20:4(5Z,8Z,11Z,14Z)/18:4(6Z,9Z,12Z,15Z)/22:2(13Z,16Z)); Water

Reactions:
1. NADH + Dihydroxyacetone phosphate + Hydrogen Ion => NAD + Glycerol 3-phosphate; catalysed by Glycerol-3-phosphate dehydrogenase [NAD(+)], cytoplasmic (GPD1)
2. Arachidonyl-CoA + Glycerol 3-phosphate => Coenzyme A + LPA(20:4(5Z,8Z,11Z,14Z)/0:0); catalysed by Glycerol-3-phosphate acyltransferase 1, mitochondrial (GPAM)
3. LPA(20:4(5Z,8Z,11Z,14Z)/0:0) + Stearidonoyl-CoA => Coenzyme A + PA(20:4(5Z,8Z,11Z,14Z)/18:4(6Z,9Z,12Z,15Z)); catalysed by 1-acyl-sn-glycerol-3-phosphate acyltransferase alpha (AGPAT1)
4. Water + PA(20:4(5Z,8Z,11Z,14Z)/18:4(6Z,9Z,12Z,15Z)) => DG(20:4(5Z,8Z,11Z,14Z)/18:4(6Z,9Z,12Z,15Z)/0:0) + Phosphate; catalysed by Phosphatidate phosphatase LPIN1 (LPIN1)
5. DG(20:4(5Z,8Z,11Z,14Z)/18:4(6Z,9Z,12Z,15Z)/0:0) + Docosadienoyl-CoA => Coenzyme A + TG(20:4(5Z,8Z,11Z,14Z)/18:4(6Z,9Z,12Z,15Z)/22:2(13Z,16Z)); catalysed by Diacylglycerol O-acyltransferase 1 (DGAT1)

Linked pathways:
Glycolysis via Dihydroxyacetone phosphate

References:
PMID 18238778, PMID 21873652, PMID 16214399, PMID 8944226, PMID 24549054, PMID 7772607, PMID 14702039, PMID 17974005